# Metabolic pathways - Apis dorsata (giant honeybee) (part 2 of 8)
KEGG pathway adr01100
Organism: Apis dorsata (giant honeybee) (Eukaryotes > Animals > Insects > Hymenoptera)
The steps and any description are KEGG's general ones. This genome's genes are matched to them by orthology.
Only part of this genome's gene assignments is listed here.

[Leucine degradation, leucine => acetoacetate + acetyl-CoA (module M00036, complete in this genome)]
2) 4-Methyl-2-oxopentanoate + Enzyme N6-(lipoyl)lysine => [Dihydrolipoyllysine-residue (2-methylpropanoyl)transferase] S-(3-methylbutanoyl)dihydrolipoyllysine. 4-Methyl-2-oxopentanoate + Thiamin diphosphate <=> 3-Methyl-1-hydroxybutyl-ThPP + CO2 (R07601, EC 1.2.4.4). Catalysed by 2-oxoisovalerate dehydrogenase E1 component subunit alpha: BckdhA (102675381); 2-oxoisovalerate dehydrogenase E1 component subunit beta: BckdhB (102678947). Then: 3-Methyl-1-hydroxybutyl-ThPP + Enzyme N6-(lipoyl)lysine <=> [Dihydrolipoyllysine-residue (2-methylpropanoyl)transferase] S-(3-methylbutanoyl)dihydrolipoyllysine + Thiamin diphosphate (R07602, EC 1.2.4.4). Catalysed by 2-oxoisovalerate dehydrogenase E1 component subunit alpha: BckdhA; 2-oxoisovalerate dehydrogenase E1 component subunit beta: BckdhB.
3) [Dihydrolipoyllysine-residue (2-methylpropanoyl)transferase] S-(3-methylbutanoyl)dihydrolipoyllysine <=> 3-Methylbutanoyl-CoA + Enzyme N6-(dihydrolipoyl)lysine. 3-Methylbutanoyl-CoA + Enzyme N6-(dihydrolipoyl)lysine <=> CoA + [Dihydrolipoyllysine-residue (2-methylpropanoyl)transferase] S-(3-methylbutanoyl)dihydrolipoyllysine (R04097, EC 2.3.1.168). Catalysed by 2-oxoisovalerate dehydrogenase E2 component (dihydrolipoyl transacylase): Dbct (102679664).
4) Enzyme N6-(dihydrolipoyl)lysine <=> Enzyme N6-(lipoyl)lysine. Reaction R07618 (102681062, 102681718), as in step 6 of module M00009.
5) From the product of step 3: 3-Methylbutanoyl-CoA <=> 3-Methylcrotonyl-CoA. 3-Methylbutanoyl-CoA + FAD <=> 3-Methylcrotonyl-CoA + FADH2 (R04095, EC 1.3.8.4, 1.3.8.7). Catalysed by acyl-CoA dehydrogenase: Mcad; isovaleryl-CoA dehydrogenase: 102673003.
6) 3-Methylcrotonyl-CoA <=> 3-Methylglutaconyl-CoA. ATP + 3-Methylcrotonyl-CoA + HCO3- <=> ADP + Orthophosphate + 3-Methylglutaconyl-CoA (R04138, EC 6.4.1.4). Catalysed by 3-methylcrotonyl-CoA carboxylase alpha subunit: Mccc1 (102675400); 3-methylcrotonyl-CoA carboxylase beta subunit: Mccc2 (102679708).
7) 3-Methylglutaconyl-CoA <=> (S)-3-Hydroxy-3-methylglutaryl-CoA. (S)-3-Hydroxy-3-methylglutaryl-CoA <=> 3-Methylglutaconyl-CoA + H2O (R02085, EC 4.2.1.18). Catalysed by methylglutaconyl-CoA hydratase: 102675072.
8) (S)-3-Hydroxy-3-methylglutaryl-CoA <=> Acetoacetate. (S)-3-Hydroxy-3-methylglutaryl-CoA <=> Acetyl-CoA + Acetoacetate (R01360, EC 4.1.3.4). Catalysed by hydroxymethylglutaryl-CoA lyase: Hmgcl (102676495).

[Glycolysis (Embden-Meyerhof pathway), glucose => pyruvate (module M00001, complete in this genome)]
1) alpha-D-Glucose <=> alpha-D-Glucose 6-phosphate. ATP + alpha-D-Glucose <=> ADP + alpha-D-Glucose 6-phosphate (R01786, EC 2.7.1.1). Catalysed by hexokinase: Hex-A (102671463). Alternatively: alpha-D-Glucose + ADP <=> alpha-D-Glucose 6-phosphate + AMP (R09085, EC 2.7.1.147). Catalysed by ADP-dependent glucokinase: 102677585.
2) alpha-D-Glucose 6-phosphate <=> D-Fructose 6-phosphate. Reaction R13199 (Pgi), as in step 9 of module M00004.
3) D-Fructose 6-phosphate <=> D-Fructose 1,6-bisphosphate. ATP + D-Fructose 6-phosphate <=> ADP + D-Fructose 1,6-bisphosphate (R00756, EC 2.7.1.11). Catalysed by 6-phosphofructokinase 1: Pfk (102681646).
4) D-Fructose 1,6-bisphosphate <=> Glycerone phosphate + D-Glyceraldehyde 3-phosphate (R01068, EC 4.1.2.13). Catalysed by fructose-bisphosphate aldolase, class I: Ald1 (102674019).
5) Glycerone phosphate <=> D-Glyceraldehyde 3-phosphate. D-Glyceraldehyde 3-phosphate <=> Glycerone phosphate (R01015, EC 5.3.1.1). Catalysed by triosephosphate isomerase (TIM): Tpi (102676115).
6) D-Glyceraldehyde 3-phosphate <=> 3-Phospho-D-glyceroyl phosphate. Reaction R01061 or R01063.
7) 3-Phospho-D-glyceroyl phosphate <=> 3-Phospho-D-glycerate. ATP + 3-Phospho-D-glycerate <=> ADP + 3-Phospho-D-glyceroyl phosphate (R01512, EC 2.7.2.3). Catalysed by phosphoglycerate kinase: Pgk (102681751).
8) 3-Phospho-D-glycerate <=> 2-Phospho-D-glycerate. 2-Phospho-D-glycerate <=> 3-Phospho-D-glycerate (R01518, EC 5.4.2.11). Catalysed by 2,3-bisphosphoglycerate-dependent phosphoglycerate mutase: Pglym78 (102671561).
9) 2-Phospho-D-glycerate <=> Phosphoenolpyruvate. Reaction R00658.
10) Phosphoenolpyruvate <=> Pyruvate. ATP + Pyruvate <=> ADP + Phosphoenolpyruvate (R00200, EC 2.7.1.40). Catalysed by pyruvate kinase: 102671494, 102675314.

[Adenine ribonucleotide degradation, AMP => Urate (module M00958, complete in this genome)]
1) AMP <=> IMP. AMP + H2O <=> IMP + Ammonia (R00181, EC 3.5.4.6). Catalysed by AMP deaminase: AMPdeam (102681687).
2) IMP <=> Inosine. IMP + H2O <=> Inosine + Orthophosphate (R01126, EC 3.1.3.5). Catalysed by 5'-nucleotidase: Nt5b (102677417); 5'-nucleotidase: 102680662.
3) From the substrate of step 1: AMP <=> Adenosine. AMP + H2O <=> Adenosine + Orthophosphate (R00183, EC 3.1.3.5). Catalysed by 5'-nucleotidase: Nt5b; 5'-nucleotidase: 102680662.
4) Adenosine <=> Inosine. Adenosine + H2O <=> Inosine + Ammonia (R01560, EC 3.5.4.4). Catalysed by adenosine deaminase CECR1: 102673789.
5) Inosine <=> Hypoxanthine. Inosine + Orthophosphate <=> Hypoxanthine + alpha-D-Ribose 1-phosphate (R01863, EC 2.4.2.1). Catalysed by purine-nucleoside phosphorylase: 102681941.
6) Hypoxanthine <=> Xanthine. Hypoxanthine + NAD+ + H2O <=> Xanthine + NADH + H+ (R01768, EC 1.17.1.4). Catalysed by xanthine dehydrogenase/oxidase: 102674479. Alternatively: Hypoxanthine + Oxygen + H2O <=> Xanthine + Hydrogen peroxide (R01769, EC 1.17.3.2). Catalysed by xanthine dehydrogenase/oxidase: 102674479.
7) Xanthine <=> Urate. Xanthine + NAD+ + H2O <=> Urate + NADH + H+ (R02103, EC 1.17.1.4). Catalysed by xanthine dehydrogenase/oxidase: 102674479. Alternatively: Xanthine + H2O + Oxygen <=> Urate + Hydrogen peroxide (R02107, EC 1.17.3.2). Catalysed by xanthine dehydrogenase/oxidase: 102674479.

[Deoxyribonucleotide biosynthesis, ADP/GDP/CDP/UDP => dATP/dGTP/dCTP/dUTP (module M00053, complete in this genome)]
1) ADP <=> dADP. dADP + Thioredoxin disulfide + H2O <=> Thioredoxin + ADP (R02017, EC 1.17.4.1). Catalysed by ribonucleoside-diphosphate reductase subunit M1: RnrL (102672914); ribonucleoside-diphosphate reductase subunit M2: RnrS (102680366).
2) dADP <=> dATP. ATP + dADP <=> ADP + dATP (R01137, EC 2.7.4.6). Catalysed by nucleoside-diphosphate kinase: nmdyn-D7 (102677492), awd (102678517).
3) New starting compound: GDP <=> dGDP. dGDP + Thioredoxin disulfide + H2O <=> GDP + Thioredoxin (R02019, EC 1.17.4.1). Catalysed by ribonucleoside-diphosphate reductase subunit M1: RnrL; ribonucleoside-diphosphate reductase subunit M2: RnrS.
4) dGDP <=> dGTP. ATP + dGDP <=> ADP + dGTP (R01857, EC 2.7.4.6). Catalysed by nucleoside-diphosphate kinase: nmdyn-D7, awd.
5) New starting compound: CDP <=> dCDP. dCDP + Thioredoxin disulfide + H2O <=> Thioredoxin + CDP (R02024, EC 1.17.4.1). Catalysed by ribonucleoside-diphosphate reductase subunit M1: RnrL; ribonucleoside-diphosphate reductase subunit M2: RnrS.
6) dCDP <=> dCTP. ATP + dCDP <=> ADP + dCTP (R02326, EC 2.7.4.6). Catalysed by nucleoside-diphosphate kinase: nmdyn-D7, awd.
7) New starting compound: UDP <=> dUDP. dUDP + Thioredoxin disulfide + H2O <=> Thioredoxin + UDP (R02018, EC 1.17.4.1). Catalysed by ribonucleoside-diphosphate reductase subunit M1: RnrL; ribonucleoside-diphosphate reductase subunit M2: RnrS.
8) dUDP <=> dUTP. ATP + dUDP <=> ADP + dUTP (R02331, EC 2.7.4.6). Catalysed by nucleoside-diphosphate kinase: nmdyn-D7, awd.

[Glucuronate pathway (uronate pathway) (module M00014, complete in this genome)]
1) UDP-glucose <=> UDP-glucuronate. UDP-glucose + H2O + 2 NAD+ <=> UDP-glucuronate + 2 NADH + 2 H+ (R00286, EC 1.1.1.22). Catalysed by UDPglucose 6-dehydrogenase: sgl (102679497).
2) UDP-glucuronate <=> beta-D-Glucuronoside. UDP-glucuronate + ROH <=> UDP + beta-D-Glucuronoside (R01383, EC 2.4.1.17). Catalysed by glucuronosyltransferase: 102672741, 102676530.
3) beta-D-Glucuronoside <=> D-Glucuronate. H2O + beta-D-Glucuronoside <=> D-Glucuronate + Alcohol (R01478, EC 3.2.1.31). Catalysed by beta-glucuronidase: 102678553.
4) D-Glucuronate <=> L-Gulonate. L-Gulonate + NADP+ <=> D-Glucuronate + NADPH + H+ (R01481, EC 1.1.1.2). Catalysed by alcohol dehydrogenase (NADP+): 102672508, 102675739.
5) L-Gulonate <=> 3-Dehydro-L-gulonate. L-Gulonate + NAD+ <=> 3-Dehydro-L-gulonate + NADH + H+ (R02640, EC 1.1.1.45). Catalysed by L-gulonate 3-dehydrogenase: Had1 (102675628).
6) 3-Dehydro-L-gulonate <=> L-Xylulose. Reaction R01905.
7) L-Xylulose <=> Xylitol. Xylitol + NADP+ <=> L-Xylulose + NADPH + H+ (R01904, EC 1.1.1.10). Catalysed by L-xylulose reductase: 102677673.
8) Xylitol <=> D-Xylulose. Xylitol + NAD+ <=> D-Xylulose + NADH + H+ (R01896, EC 1.1.1.14). Catalysed by L-iditol 2-dehydrogenase: 102676921.
9) D-Xylulose <=> D-Xylulose 5-phosphate. ATP + D-Xylulose <=> ADP + D-Xylulose 5-phosphate (R01639, EC 2.7.1.17). Catalysed by xylulokinase: 102678896.

[beta-Oxidation, peroxisome, VLCFA (module M00861, complete in this genome)]
1) (6Z,9Z,12Z,15Z,18Z,21Z)-Tetracosahexaenoyl-CoA => (2E,6Z,9Z,12Z,15Z,18Z,21Z)-Tetracosaheptaenoyl-CoA. (6Z,9Z,12Z,15Z,18Z,21Z)-Tetracosahexaenoyl-CoA + Oxygen <=> (2E,6Z,9Z,12Z,15Z,18Z,21Z)-Tetracosaheptaenoyl-CoA + Hydrogen peroxide (R07934, EC 1.3.3.6). Catalysed by acyl-CoA oxidase: 102678379.
2) (2E,6Z,9Z,12Z,15Z,18Z,21Z)-Tetracosaheptaenoyl-CoA => (3R,6Z,9Z,12Z,15Z,18Z,21Z)-3-Hydroxytetracosahexaenoyl-CoA. (3R,6Z,9Z,12Z,15Z,18Z,21Z)-3-Hydroxytetracosahexaenoyl-CoA <=> (2E,6Z,9Z,12Z,15Z,18Z,21Z)-Tetracosaheptaenoyl-CoA + H2O (R07935, EC 4.2.1.119). Catalysed by (3R)-3-hydroxyacyl-CoA dehydrogenase / 3a,7a,12a-trihydroxy-5b-cholest-24-enoyl-CoA hydratase / enoyl-CoA hydratase 2: Mfe2 (102672209).
3) (3R,6Z,9Z,12Z,15Z,18Z,21Z)-3-Hydroxytetracosahexaenoyl-CoA => (6Z,9Z,12Z,15Z,18Z,21Z)-3-Oxotetracosahexaenoyl-CoA. (3R,6Z,9Z,12Z,15Z,18Z,21Z)-3-Hydroxytetracosahexaenoyl-CoA + NAD+ <=> (6Z,9Z,12Z,15Z,18Z,21Z)-3-Oxotetracosahexaenoyl-CoA + NADH + H+ (R07936, EC 1.1.1.-). Catalysed by (3R)-3-hydroxyacyl-CoA dehydrogenase / 3a,7a,12a-trihydroxy-5b-cholest-24-enoyl-CoA hydratase / enoyl-CoA hydratase 2: Mfe2.
4) (6Z,9Z,12Z,15Z,18Z,21Z)-3-Oxotetracosahexaenoyl-CoA => (4Z,7Z,10Z,13Z,16Z,19Z)-Docosahexaenoyl-CoA. (4Z,7Z,10Z,13Z,16Z,19Z)-Docosahexaenoyl-CoA + Acetyl-CoA <=> CoA + (6Z,9Z,12Z,15Z,18Z,21Z)-3-Oxotetracosahexaenoyl-CoA (R07937, EC 2.3.1.176). Catalysed by sterol carrier protein 2: ScpX (102673064).
5) New starting compound: (6Z,9Z,12Z,15Z,18Z)-Tetracosapentaenoyl-CoA => (2E,6Z,9Z,12Z,15Z,18Z)-Tetracosahexaenoyl-CoA. (6Z,9Z,12Z,15Z,18Z)-Tetracosapentaenoyl-CoA + Oxygen <=> (2E,6Z,9Z,12Z,15Z,18Z)-Tetracosahexaenoyl-CoA + Hydrogen peroxide (R07950, EC 1.3.3.6). Catalysed by acyl-CoA oxidase: 102678379.
6) (2E,6Z,9Z,12Z,15Z,18Z)-Tetracosahexaenoyl-CoA => (3R,6Z,9Z,12Z,15Z,18Z)-3-Hydroxytetracosapentaenoyl-CoA. (3R,6Z,9Z,12Z,15Z,18Z)-3-Hydroxytetracosapentaenoyl-CoA <=> (2E,6Z,9Z,12Z,15Z,18Z)-Tetracosahexaenoyl-CoA + H2O (R07951, EC 4.2.1.119). Catalysed by (3R)-3-hydroxyacyl-CoA dehydrogenase / 3a,7a,12a-trihydroxy-5b-cholest-24-enoyl-CoA hydratase / enoyl-CoA hydratase 2: Mfe2.
7) (3R,6Z,9Z,12Z,15Z,18Z)-3-Hydroxytetracosapentaenoyl-CoA => (6Z,9Z,12Z,15Z,18Z)-3-Oxotetracosapentaenoyl-CoA. (3R,6Z,9Z,12Z,15Z,18Z)-3-Hydroxytetracosapentaenoyl-CoA + NAD+ <=> (6Z,9Z,12Z,15Z,18Z)-3-Oxotetracosapentaenoyl-CoA + NADH + H+ (R07952, EC 1.1.1.-). Catalysed by (3R)-3-hydroxyacyl-CoA dehydrogenase / 3a,7a,12a-trihydroxy-5b-cholest-24-enoyl-CoA hydratase / enoyl-CoA hydratase 2: Mfe2.
8) (6Z,9Z,12Z,15Z,18Z)-3-Oxotetracosapentaenoyl-CoA => (4Z,7Z,10Z,13Z,16Z)-Docosapentaenoyl-CoA. (4Z,7Z,10Z,13Z,16Z)-Docosapentaenoyl-CoA + Acetyl-CoA <=> CoA + (6Z,9Z,12Z,15Z,18Z)-3-Oxotetracosapentaenoyl-CoA (R07953, EC 2.3.1.176). Catalysed by sterol carrier protein 2: ScpX.

[Heme biosynthesis, animals and fungi, glycine => heme (module M00868, complete in this genome)]
1) Glycine <=> 5-Aminolevulinate. Succinyl-CoA + Glycine <=> 5-Aminolevulinate + CoA + CO2 (R00830, EC 2.3.1.37). Catalysed by 5-aminolevulinate synthase: Alas (102675616).
2) 5-Aminolevulinate <=> Porphobilinogen. 2 5-Aminolevulinate <=> Porphobilinogen + 2 H2O (R00036, EC 4.2.1.24). Catalysed by porphobilinogen synthase: Pbgs (102680740).
3) Porphobilinogen <=> Hydroxymethylbilane. 4 Porphobilinogen + H2O <=> Hydroxymethylbilane + 4 Ammonia (R00084, EC 2.5.1.61). Catalysed by hydroxymethylbilane synthase: l(3)02640 (102675920).
4) Hydroxymethylbilane <=> Uroporphyrinogen III. Hydroxymethylbilane <=> Uroporphyrinogen III + H2O (R03165, EC 4.2.1.75). Catalysed by uroporphyrinogen-III synthase: Uros1 (102677919).
5) Uroporphyrinogen III <=> Coproporphyrinogen III. Uroporphyrinogen III <=> Coproporphyrinogen III + 4 CO2 (R03197, EC 4.1.1.37). Catalysed by uroporphyrinogen decarboxylase: Urod (102679973).
6) Coproporphyrinogen III <=> Protoporphyrinogen IX. Coproporphyrinogen III + Oxygen <=> Protoporphyrinogen IX + 2 CO2 + 2 H2O (R03220, EC 1.3.3.3). Catalysed by coproporphyrinogen III oxidase: Coprox (102674472).
7) Protoporphyrinogen IX <=> Protoporphyrin. Protoporphyrinogen IX + 3 Oxygen <=> Protoporphyrin + 3 Hydrogen peroxide (R03222, EC 1.3.3.4). Catalysed by protoporphyrinogen/coproporphyrinogen III oxidase: Ppox (102672738).
8) Protoporphyrin <=> Heme. Protoporphyrin + Fe2+ <=> Heme + 2 H+ (R00310, EC 4.98.1.1). Catalysed by protoporphyrin/coproporphyrin ferrochelatase: FeCH (102679461).

[Ubiquinone biosynthesis, eukaryotes, 4-hydroxybenzoate + polyprenyl-PP => ubiquinone (module M00128, complete in this genome)]
1) 4-Hydroxybenzoate + all-trans-Polyprenyl diphosphate <=> 4-Hydroxy-3-polyprenylbenzoate. all-trans-Polyprenyl diphosphate + 4-Hydroxybenzoate <=> 4-Hydroxy-3-polyprenylbenzoate + Diphosphate (R05000, EC 2.5.1.39). Catalysed by 4-hydroxybenzoate polyprenyltransferase: Coq2 (102678786).
2) 4-Hydroxy-3-polyprenylbenzoate <=> 3,4-Dihydroxy-5-polyprenylbenzoate. 4-Hydroxy-3-polyprenylbenzoate + 2 Reduced [2Fe-2S] ferredoxin + Oxygen + 2 H+ <=> 3,4-Dihydroxy-5-polyprenylbenzoate + 2 Oxidized [2Fe-2S] ferredoxin + H2O (R08770, EC 1.14.15.45). Catalysed by 4-hydroxy-3-polyprenylbenzoate 5-hydroxylase / 2-methoxy-6-polyprenylphenol 4-hydroxylase: Coq6 (102673571).
3) 3,4-Dihydroxy-5-polyprenylbenzoate <=> 3-Methoxy-4-hydroxy-5-polyprenylbenzoate. 3,4-Dihydroxy-5-polyprenylbenzoate + S-Adenosyl-L-methionine <=> 3-Methoxy-4-hydroxy-5-polyprenylbenzoate + S-Adenosyl-L-homocysteine (R08771, EC 2.1.1.114). Catalysed by polyprenyldihydroxybenzoate methyltransferase / 3-demethylubiquinol 3-O-methyltransferase: Coq3 (102673006).
4) 3-Methoxy-4-hydroxy-5-polyprenylbenzoate <=> 2-Polyprenyl-6-methoxyphenol. 3-Methoxy-4-hydroxy-5-polyprenylbenzoate <=> 2-Polyprenyl-6-methoxyphenol + CO2 (R08772, EC 4.1.1.130). Catalysed by 4-hydroxy-3-methoxy-5-polyprenylbenzoate decarboxylase: 102677926.
5) 2-Polyprenyl-6-methoxyphenol <=> 2-Methoxy-6-all-trans-polyprenyl-1,4-benzoquinol. 2-Polyprenyl-6-methoxyphenol + 2 Reduced [2Fe-2S] ferredoxin + Oxygen + 2 H+ <=> 2-Methoxy-6-all-trans-polyprenyl-1,4-benzoquinol + 2 Oxidized [2Fe-2S] ferredoxin + H2O (R13426, EC 1.14.15.46). Catalysed by 4-hydroxy-3-polyprenylbenzoate 5-hydroxylase / 2-methoxy-6-polyprenylphenol 4-hydroxylase: Coq6.
6) 2-Methoxy-6-all-trans-polyprenyl-1,4-benzoquinol <=> 5-Methoxy-2-methyl-3-(all-trans-polyprenyl)benzene-1,4-diol. S-Adenosyl-L-methionine + 2-Methoxy-6-all-trans-polyprenyl-1,4-benzoquinol <=> S-Adenosyl-L-homocysteine + 5-Methoxy-2-methyl-3-(all-trans-polyprenyl)benzene-1,4-diol (R09737, EC 2.1.1.201). Catalysed by 2-methoxy-6-polyprenyl-1,4-benzoquinol methylase: Coq5 (102675849).
7) 5-Methoxy-2-methyl-3-(all-trans-polyprenyl)benzene-1,4-diol => 2-Polyprenyl-3-methyl-6-methoxy-1,4-benzoquinone. Reaction R13456.
8) 2-Polyprenyl-3-methyl-6-methoxy-1,4-benzoquinone <=> 2-Polyprenyl-3-methyl-5-hydroxy-6-methoxy-1,4-benzoquinone. 2-Polyprenyl-3-methyl-6-methoxy-1,4-benzoquinone + NADH + Oxygen <=> 2-Polyprenyl-3-methyl-5-hydroxy-6-methoxy-1,4-benzoquinone + NAD+ + H2O (R13408, EC 1.14.13.253). Catalysed by 3-demethoxyubiquinone 3-hydroxylase (NADH): Coq7 (102681499).
9) 2-Polyprenyl-3-methyl-5-hydroxy-6-methoxy-1,4-benzoquinone <=> Ubiquinone. 2-Polyprenyl-3-methyl-5-hydroxy-6-methoxy-1,4-benzoquinone + S-Adenosyl-L-methionine <=> Ubiquinone + S-Adenosyl-L-homocysteine (R08781, EC 2.1.1.64). Catalysed by polyprenyldihydroxybenzoate methyltransferase / 3-demethylubiquinol 3-O-methyltransferase: Coq3.

[Gluconeogenesis, oxaloacetate => fructose-6P (module M00003, complete in this genome)]
1) Oxaloacetate <=> Phosphoenolpyruvate. GTP + Oxaloacetate <=> GDP + Phosphoenolpyruvate + CO2 (R00431, EC 4.1.1.32). Catalysed by phosphoenolpyruvate carboxykinase (GTP): 102675304. Alternatively: ITP + Oxaloacetate <=> IDP + Phosphoenolpyruvate + CO2 (R00726, EC 4.1.1.32). Catalysed by phosphoenolpyruvate carboxykinase (GTP): 102675304.
2) Phosphoenolpyruvate <=> 2-Phospho-D-glycerate. Reaction R00658.
3) 2-Phospho-D-glycerate <=> 3-Phospho-D-glycerate. Reaction R01518 (Pglym78), as in step 8 of module M00001.
4) 3-Phospho-D-glycerate <=> 3-Phospho-D-glyceroyl phosphate. Reaction R01512 (Pgk), as in step 7 of module M00001.
5) 3-Phospho-D-glyceroyl phosphate <=> D-Glyceraldehyde 3-phosphate. Reaction R01061 or R01063.
6) D-Glyceraldehyde 3-phosphate <=> Glycerone phosphate. Reaction R01015 (Tpi), as in step 5 of module M00001.
7) Glycerone phosphate + D-Glyceraldehyde 3-phosphate <=> D-Fructose 1,6-bisphosphate. Reaction R01068 (Ald1), as in step 4 of module M00001.
8) D-Fructose 1,6-bisphosphate <=> D-Fructose 6-phosphate. D-Fructose 1,6-bisphosphate + H2O <=> D-Fructose 6-phosphate + Orthophosphate (R00762, EC 3.1.3.11). Catalysed by fructose-1,6-bisphosphatase I: fbp (102680140).

[Malonate semialdehyde pathway, propanoyl-CoA => acetyl-CoA (module M00013, complete in this genome)]
1) Propanoyl-CoA <=> Propenoyl-CoA. Electron-transferring flavoprotein + Propanoyl-CoA <=> Reduced electron-transferring flavoprotein + Propenoyl-CoA (R04432, EC 1.3.8.1). Catalysed by butyryl-CoA dehydrogenase: Arc42. Alternatively: Propanoyl-CoA + Oxygen <=> Propenoyl-CoA + Hydrogen peroxide (R12356, EC 1.3.3.6). Catalysed by acyl-CoA oxidase: 102678379.
2) Propenoyl-CoA <=> 3-Hydroxypropionyl-CoA. 3-Hydroxypropionyl-CoA <=> Propenoyl-CoA + H2O (R03045, EC 4.2.1.17). Catalysed by enoyl-CoA hydratase: Echs1; enoyl-CoA hydratase / long-chain 3-hydroxyacyl-CoA dehydrogenase: Mtpalpha.
3) 3-Hydroxypropionyl-CoA <=> 3-Hydroxypropanoate. 3-Hydroxypropanoate + CoA <=> 3-Hydroxypropionyl-CoA + H2O (R03158, EC 3.1.2.4). Catalysed by 3-hydroxyisobutyryl-CoA hydrolase: Hibch (102673411).
4) 3-Hydroxypropanoate <=> 3-Oxopropanoate. 3-Hydroxypropanoate + NAD+ <=> 3-Oxopropanoate + NADH + H+ (R01608, EC 1.1.1.59). Catalysed by 3-hydroxyisobutyrate/3-hydroxypropionate dehydrogenase: 102678716.
5) 3-Oxopropanoate <=> Acetyl-CoA. 3-Oxopropanoate + CoA + NAD+ <=> Acetyl-CoA + CO2 + NADH + H+ (R00705, EC 1.2.1.18, 1.2.1.27). Catalysed by malonate-semialdehyde dehydrogenase (acetylating) / methylmalonate-semialdehyde dehydrogenase: 102679580. Alternatively: 3-Oxopropanoate + CoA + NADP+ <=> Acetyl-CoA + CO2 + NADPH + H+ (R00706, EC 1.2.1.18). Catalysed by malonate-semialdehyde dehydrogenase (acetylating) / methylmalonate-semialdehyde dehydrogenase: 102679580.

[C5 isoprenoid biosynthesis, mevalonate pathway (module M00095, complete in this genome)]
1) Acetyl-CoA <=> Acetoacetyl-CoA. Reaction R00238 (Acat2, Acat1, yip2, Mtpbeta), as in step 28 of module M00087.
2) Acetoacetyl-CoA + Acetyl-CoA <=> (S)-3-Hydroxy-3-methylglutaryl-CoA. (S)-3-Hydroxy-3-methylglutaryl-CoA + CoA <=> Acetyl-CoA + H2O + Acetoacetyl-CoA (R01978, EC 2.3.3.10). Catalysed by hydroxymethylglutaryl-CoA synthase: Hmgs (102675658).
3) (S)-3-Hydroxy-3-methylglutaryl-CoA <=> (R)-Mevalonate. (R)-Mevalonate + CoA + 2 NADP+ <=> (S)-3-Hydroxy-3-methylglutaryl-CoA + 2 NADPH + 2 H+ (R02082, EC 1.1.1.34). Catalysed by hydroxymethylglutaryl-CoA reductase (NADPH): Hmgcr (102680698).
4) (R)-Mevalonate <=> (R)-5-Phosphomevalonate. ATP + (R)-Mevalonate <=> ADP + (R)-5-Phosphomevalonate (R02245, EC 2.7.1.36). Catalysed by mevalonate kinase: gny (102673547).
5) (R)-5-Phosphomevalonate <=> (R)-5-Diphosphomevalonate. ATP + (R)-5-Phosphomevalonate <=> ADP + (R)-5-Diphosphomevalonate (R03245, EC 2.7.4.2). Catalysed by phosphomevalonate kinase: Pmvk (102677716).
6) (R)-5-Diphosphomevalonate <=> Isopentenyl diphosphate. ATP + (R)-5-Diphosphomevalonate <=> ADP + Orthophosphate + Isopentenyl diphosphate + CO2 (R01121, EC 4.1.1.33). Catalysed by diphosphomevalonate decarboxylase: Mvd (102679269).
7) Isopentenyl diphosphate <=> Dimethylallyl diphosphate (R01123, EC 5.3.3.2). Catalysed by isopentenyl-diphosphate Delta-isomerase: Idi (102679194).

[Pyrimidine degradation, uracil => beta-alanine, thymine => 3-aminoisobutanoate (module M00046, complete in this genome)]
1) Uracil <=> 5,6-Dihydrouracil. 5,6-Dihydrouracil + NADP+ <=> Uracil + NADPH + H+ (R00978, EC 1.3.1.2). Catalysed by dihydropyrimidine dehydrogenase (NADP+): su(r) (102678555).
2) 5,6-Dihydrouracil <=> 3-Ureidopropionate. 5,6-Dihydrouracil + H2O <=> 3-Ureidopropionate (R02269, EC 3.5.2.2). Catalysed by dihydropyrimidinase: CRMP (102679015).
3) 3-Ureidopropionate <=> beta-Alanine. 3-Ureidopropionate + H2O <=> beta-Alanine + CO2 + Ammonia (R00905, EC 3.5.1.6). Catalysed by beta-ureidopropionase: pyd3 (102679812).
4) New starting compound: Thymine <=> (R)-5,6-Dihydrothymine. (R)-5,6-Dihydrothymine + NADP+ <=> Thymine + NADPH + H+ (R01415, EC 1.3.1.2). Catalysed by dihydropyrimidine dehydrogenase (NADP+): su(r).
5) (R)-5,6-Dihydrothymine <=> (R)-3-Ureidoisobutyrate. (R)-5,6-Dihydrothymine + H2O <=> (R)-3-Ureidoisobutyrate (R03055, EC 3.5.2.2). Catalysed by dihydropyrimidinase: CRMP.
6) (R)-3-Ureidoisobutyrate <=> (R)-3-Amino-2-methylpropanoate. (R)-3-Ureidoisobutyrate + H2O <=> (R)-3-Amino-2-methylpropanoate + CO2 + Ammonia (R04666, EC 3.5.1.6). Catalysed by beta-ureidopropionase: pyd3.

[Guanine ribonucleotide biosynthesis, IMP => GDP,GTP (module M00050, complete in this genome)]
1) IMP <=> Xanthosine 5'-phosphate. IMP + NAD+ + H2O <=> Xanthosine 5'-phosphate + NADH + H+ (R01130, EC 1.1.1.205). Catalysed by IMP dehydrogenase: ras (102681854).
2) Xanthosine 5'-phosphate <=> GMP. ATP + Xanthosine 5'-phosphate + Ammonia <=> AMP + Diphosphate + GMP (R01230, EC 6.3.5.2). Catalysed by GMP synthase (glutamine-hydrolysing): bur (102675554). Alternatively: ATP + Xanthosine 5'-phosphate + L-Glutamine + H2O <=> AMP + Diphosphate + GMP + L-Glutamate (R01231, EC 6.3.5.2). Catalysed by GMP synthase (glutamine-hydrolysing): bur.
3) GMP <=> GDP. ATP + GMP <=> ADP + GDP (R00332, EC 2.7.4.8). Catalysed by guanylate kinase: 102678532.
4) GDP <=> GTP. ATP + GDP <=> ADP + GTP (R00330, EC 2.7.4.6). Catalysed by nucleoside-diphosphate kinase: nmdyn-D7, awd.

[Pyrimidine ribonucleotide biosynthesis, UMP => UDP/UTP,CDP/CTP (module M00052, complete in this genome)]
1) UMP <=> UDP. ATP + UMP <=> ADP + UDP (R00158, EC 2.7.4.14). Catalysed by UMP-CMP kinase: Dak1 (102678992).
2) UDP <=> UTP. ATP + UDP <=> ADP + UTP (R00156, EC 2.7.4.6). Catalysed by nucleoside-diphosphate kinase: nmdyn-D7, awd.
3) UTP <=> CTP. ATP + UTP + Ammonia <=> ADP + Orthophosphate + CTP (R00571, EC 6.3.4.2). Catalysed by CTP synthase: Ctps (102680773). Alternatively: ATP + UTP + L-Glutamine + H2O <=> ADP + Orthophosphate + CTP + L-Glutamate (R00573, EC 6.3.4.2). Catalysed by CTP synthase: Ctps.
4) CTP <=> CDP. ATP + CDP <=> ADP + CTP (R00570, EC 2.7.4.6). Catalysed by nucleoside-diphosphate kinase: nmdyn-D7, awd.

[Tyrosine degradation, tyrosine => homogentisate (module M00044, complete in this genome)]
1) L-Tyrosine <=> 3-(4-Hydroxyphenyl)pyruvate. L-Tyrosine + 2-Oxoglutarate <=> 3-(4-Hydroxyphenyl)pyruvate + L-Glutamate (R00734, EC 2.6.1.1, 2.6.1.5). Catalysed by tyrosine aminotransferase: Tat (102680273); aspartate aminotransferase, cytoplasmic: Got1 (102675388); aspartate aminotransferase, mitochondrial: Got2 (102674254).
2) 3-(4-Hydroxyphenyl)pyruvate <=> Homogentisate. 3-(4-Hydroxyphenyl)pyruvate + Oxygen <=> Homogentisate + CO2 (R02521, EC 1.13.11.27). Catalysed by 4-hydroxyphenylpyruvate dioxygenase: Hpd (102679311).
3) Homogentisate <=> 4-Maleylacetoacetate. Homogentisate + Oxygen <=> 4-Maleylacetoacetate (R02519, EC 1.13.11.5). Catalysed by homogentisate 1,2-dioxygenase: hgo (102672805).
4) 4-Maleylacetoacetate <=> 4-Fumarylacetoacetate (R03181, EC 5.2.1.2). Catalysed by maleylacetoacetate isomerase: 102677569.
5) 4-Fumarylacetoacetate <=> Acetoacetate + Fumarate. Acetoacetate + Fumarate <=> 4-Fumarylacetoacetate + H2O (R01364, EC 3.7.1.2). Catalysed by fumarylacetoacetase: Faa (102672917).

[Coenzyme A biosynthesis, pantothenate => CoA (module M00120, complete in this genome)]
1) Pantothenate <=> D-4'-Phosphopantothenate. ATP + Pantothenate <=> ADP + D-4'-Phosphopantothenate (R03018, EC 2.7.1.33). Catalysed by type II pantothenate kinase: fbl (102677571).
2) D-4'-Phosphopantothenate <=> (R)-4'-Phosphopantothenoyl-L-cysteine. ATP + D-4'-Phosphopantothenate + L-Cysteine <=> AMP + Diphosphate + (R)-4'-Phosphopantothenoyl-L-cysteine (R04230, EC 6.3.2.51). Catalysed by phosphopantothenate---cysteine ligase (ATP): Ppcs (102681684).
3) (R)-4'-Phosphopantothenoyl-L-cysteine <=> Pantetheine 4'-phosphate. (R)-4'-Phosphopantothenoyl-L-cysteine <=> Pantetheine 4'-phosphate + CO2 (R03269, EC 4.1.1.36). Catalysed by phosphopantothenoylcysteine decarboxylase: Ppcdc (102680036).
4) Pantetheine 4'-phosphate <=> Dephospho-CoA. ATP + Pantetheine 4'-phosphate <=> Diphosphate + Dephospho-CoA (R03035, EC 2.7.7.3). Catalysed by phosphopantetheine adenylyltransferase / dephospho-CoA kinase: Ppat-Dpck (102671951).
5) Dephospho-CoA <=> CoA. ATP + Dephospho-CoA <=> ADP + CoA (R00130, EC 2.7.1.24). Catalysed by phosphopantetheine adenylyltransferase / dephospho-CoA kinase: Ppat-Dpck.

[N-glycan precursor trimming (module M00073, complete in this genome)]
1) (Glc)3 (GlcNAc)2 (Man)9 (Asn)1 <=> (Glc)2 (GlcNAc)2 (Man)9 (Asn)1. H2O + G00009 <=> beta-D-Glucose + G00171 (R05979, EC 3.2.1.106). Catalysed by mannosyl-oligosaccharide glucosidase: GCS1 (102677647).
2) (Glc)2 (GlcNAc)2 (Man)9 (Asn)1 <=> (Glc)1 (GlcNAc)2 (Man)9 (Asn)1. H2O + G00171 <=> D-Glucose + G00010 (R05980, EC 3.2.1.207). Catalysed by mannosyl-oligosaccharide alpha-1,3-glucosidase: GCS2alpha (102679023).
3) (Glc)1 (GlcNAc)2 (Man)9 (Asn)1 <=> (GlcNAc)2 (Man)9 (Asn)1. H2O + G00010 <=> D-Glucose + G00011 (R05981, EC 3.2.1.207). Catalysed by mannosyl-oligosaccharide alpha-1,3-glucosidase: GCS2alpha.
4) (GlcNAc)2 (Man)9 (Asn)1 <=> (GlcNAc)2 (Man)8 (Asn)1. H2O + G00011 <=> D-Mannose + G10694 (R06722, EC 3.2.1.209). Catalysed by endoplasmic reticulum Man9GlcNAc2 1,2-alpha-mannosidase: alpha-Man-Ib (102674268).
5) (GlcNAc)2 (Man)8 (Asn)1 <=> (GlcNAc)2 (Man)5 (Asn)1. G10694 + 3 H2O <=> G00012 + 3 D-Mannose (R12479, EC 3.2.1.113). Catalysed by mannosyl-oligosaccharide alpha-1,2-mannosidase: 102673139.

[Molybdenum cofactor biosynthesis, GTP => molybdenum cofactor (module M00880, complete in this genome)]
1) GTP <=> (8S)-3',8-Cyclo-7,8-dihydroguanosine 5'-triphosphate. GTP + S-Adenosyl-L-methionine + Reduced acceptor <=> (8S)-3',8-Cyclo-7,8-dihydroguanosine 5'-triphosphate + 5'-Deoxyadenosine + L-Methionine + Acceptor (R09394, EC 4.1.99.22). Catalysed by GTP 3',8-cyclase / cyclic pyranopterin monophosphate synthase: Mocs1 (102674046).
2) (8S)-3',8-Cyclo-7,8-dihydroguanosine 5'-triphosphate <=> Precursor Z. (8S)-3',8-Cyclo-7,8-dihydroguanosine 5'-triphosphate + H2O <=> Precursor Z + Diphosphate (R11372, EC 4.6.1.17). Catalysed by GTP 3',8-cyclase / cyclic pyranopterin monophosphate synthase: Mocs1.
3) Precursor Z <=> Molybdopterin. Precursor Z + 2 Thiocarboxy-[sulfur-carrier protein] <=> Molybdopterin + 2 Sulfur-carrier protein (R09395, EC 2.8.1.12). Catalysed by molybdopterin synthase catalytic subunit: Mocs2B (102679160).
4) Molybdopterin <=> Adenylated molybdopterin. ATP + Molybdopterin <=> Diphosphate + Adenylated molybdopterin (R09726, EC 2.7.7.75). Catalysed by gephyrin: cin (102681703).
5) Adenylated molybdopterin <=> Molybdoenzyme molybdenum cofactor. Adenylated molybdopterin + Molybdate <=> Molybdoenzyme molybdenum cofactor + AMP + H2O (R09735, EC 2.10.1.1). Catalysed by gephyrin: cin.

[Guanine ribonucleotide degradation, GMP => Urate (module M00959, complete in this genome)]
1) GMP <=> Guanosine. GMP + H2O <=> Guanosine + Orthophosphate (R01227, EC 3.1.3.5). Catalysed by 5'-nucleotidase: Nt5b; 5'-nucleotidase: 102680662.
2) Guanosine <=> Guanine. Guanosine + Orthophosphate <=> Guanine + alpha-D-Ribose 1-phosphate (R02147, EC 2.4.2.1). Catalysed by purine-nucleoside phosphorylase: 102681941.
3) Guanine <=> Xanthine. Guanine + H2O <=> Xanthine + Ammonia (R01676, EC 3.5.4.3). Catalysed by guanine deaminase: DhpD (102671990).
4) Xanthine <=> Urate. Reaction R02103 (102674479), as in step 7 of module M00958. Alternatively: Reaction R02107 (102674479), as in step 7 of module M00958.

[Juvenile hormone biosynthesis, insects, farnesyl-PP => juvenile hormone III (module M01047, complete in this genome)]
1) trans,trans-Farnesyl diphosphate <=> (2E,6E)-Farnesol. trans,trans-Farnesyl diphosphate + 2 H2O <=> (2E,6E)-Farnesol + 2 Orthophosphate (R08144, EC 3.1.3.-). Catalysed by farnesyl diphosphate phosphatase: 102672765.
2) (2E,6E)-Farnesol <=> 2-trans,6-trans-Farnesal. (2E,6E)-Farnesol + NADP+ <=> 2-trans,6-trans-Farnesal + NADPH + H+ (R03264, EC 1.1.1.216). Catalysed by NADP+-dependent farnesol dehydrogenase: 102670743, 102670925, 102676363.
3) 2-trans,6-trans-Farnesal <=> Farnesoic acid. 2-trans,6-trans-Farnesal + NAD+ + H2O <=> Farnesoic acid + NADH + H+ (R08146, EC 1.2.1.3). Catalysed by aldehyde dehydrogenase (NAD+): 102671474, Aldh (102679706).
4) Farnesoic acid <=> Methyl farnesoate. Farnesoic acid + S-Adenosyl-L-methionine <=> Methyl farnesoate + S-Adenosyl-L-homocysteine (R08147, EC 2.1.1.325). Catalysed by juvenile hormone-III synthase: jhamt (102676067).
5) Methyl farnesoate <=> Juvenile hormone III. Reaction R08148.
6) From the product of step 3: Farnesoic acid <=> Juvenile hormone III acid. Reaction R10925.
7) Juvenile hormone III acid <=> Juvenile hormone III. Juvenile hormone III acid + S-Adenosyl-L-methionine <=> Juvenile hormone III + S-Adenosyl-L-homocysteine (R08151, EC 2.1.1.325). Catalysed by juvenile hormone-III synthase: jhamt.

[Adenine ribonucleotide biosynthesis, IMP => ADP,ATP (module M00049, complete in this genome)]
1) IMP <=> N6-(1,2-Dicarboxyethyl)-AMP. GTP + IMP + L-Aspartate <=> GDP + Orthophosphate + N6-(1,2-Dicarboxyethyl)-AMP (R01135, EC 6.3.4.4). Catalysed by adenylosuccinate synthase: Adss (102675460).
2) N6-(1,2-Dicarboxyethyl)-AMP <=> AMP. N6-(1,2-Dicarboxyethyl)-AMP <=> Fumarate + AMP (R01083, EC 4.3.2.2). Catalysed by adenylosuccinate lyase: Adsl.
3) AMP => ADP. ATP + AMP <=> 2 ADP (R00127, EC 2.7.4.3). Catalysed by adenylate kinase: Ak6 (102670893). Alternatively: Nucleoside triphosphate + AMP <=> NDP + ADP (R00333, EC 2.7.4.10). Catalysed by nucleoside-triphosphate--adenylate kinase: Ak3 (102679207).
4) ADP <=> ATP. ATP + NDP <=> ADP + Nucleoside triphosphate (R00331, EC 2.7.4.6). Catalysed by nucleoside-diphosphate kinase: nmdyn-D7, awd.

[C1-unit interconversion, eukaryotes (module M00141, complete in this genome)]
1) Tetrahydrofolate <=> 5,10-Methylenetetrahydrofolate. 5,10-Methylenetetrahydrofolate + Glycine + H2O <=> Tetrahydrofolate + L-Serine (R00945, EC 2.1.2.1). Catalysed by glycine hydroxymethyltransferase: Shmt (102680229).
2) 5,10-Methylenetetrahydrofolate <=> 5,10-Methenyltetrahydrofolate. 5,10-Methylenetetrahydrofolate + NADP+ <=> 5,10-Methenyltetrahydrofolate + NADPH (R01220, EC 1.5.1.5). Catalysed by methylenetetrahydrofolate dehydrogenase (NADP+) / methenyltetrahydrofolate cyclohydrolase / formyltetrahydrofolate synthetase: pug (102678541).
